One subsystem of AGORA2 Campylobacter concisus 13826, a genome-scale metabolic model of Campylobacter concisus 13826, version 2.01: 4 reactions and 1 gene.

1. Chloramphenicol Microbiota nitroreduction
   Chloramphenicol + proton + Nicotinamide adenine dinucleotide phosphate - reduced <-> Water + Nicotinamide adenine dinucleotide phosphate + Nitrosochloramphenicol  (cytosol)
   Genes: 360104.9.1767.peg

2. Cytochrome Cbb3 oxidase (Ubiquinol), periplasmatic
   4 proton [cytosol] + 0.5 O2 [cytosol] + Ubiquinol-8 [cytosol] -> Water [cytosol] + 4 proton [periplasm] + Ubiquinone-8 [cytosol]

3. Clonazepam Microbiota nitroreduction
   Clonazepam + 3 proton + 3 Nicotinamide adenine dinucleotide phosphate - reduced <-> 7-Aminoclonazepam + 2 Water + 3 Nicotinamide adenine dinucleotide phosphate  (cytosol)
   Genes: 360104.9.1767.peg

4. Nitrazepam Microbiota nitroreduction
   3 proton + 3 Nicotinamide adenine dinucleotide phosphate - reduced + Nitrazepam, Benzalin, Neozepam <-> 7-Amino Nitrozepam + 2 Water + 3 Nicotinamide adenine dinucleotide phosphate  (cytosol)
   Genes: 360104.9.1767.peg

Subsystem: Drug metabolism